AGORA 1.03 Faecalibacterium prausnitzii M21/2: Cholesterol metabolism
Organism: Faecalibacterium prausnitzii M21/2
4 reactions and 3 genes.

1. Dimethylallyltranstransferase (DMATT), EC 2.5.1.1
   Dimethylallyl diphosphate + Isopentenyl diphosphate → Geranyl diphosphate + Diphosphate  (cytosol)
   Genes: g.1374.peg.1771 and g.1374.peg.1771 and g.1374.peg.1771 and unknown gene

2. Geranyltranstransferase (GRTT), EC 2.5.1.10
   Geranyl diphosphate + Isopentenyl diphosphate → Farnesyl diphosphate + Diphosphate  (cytosol)
   Genes: (g.1374.peg.1771 and unknown gene and g.1374.peg.1771 and g.1374.peg.1771) or g.1374.peg.1771

3. Farnesyltranstransferase (FRTT), EC 2.5.1.29
   Farnesyl diphosphate + Isopentenyl diphosphate → 2-trans,6-trans,10-trans-geranylgeranyl diphosphate(3-) + Diphosphate  (cytosol)
   Genes: g.1374.peg.1771 or g.1374.peg.417

4. Farnesyltranstransferase (Trans, Trans, Cis-Geranylgeranyl Diphosphate-Generating) (FT), EC 2.5.1.-
   Farnesyl diphosphate + Isopentenyl diphosphate → Diphosphate + trans,trans,cis-Geranylgeranyl diphosphate  (cytosol)
   Genes: g.1374.peg.93